P1_G3 (Mvgnu/glyclact), a genome-scale metabolic model of an organism or community that the file does not name: subsystems with one or two reactions
The model file names no subsystems; reactions are grouped by the subsystem or pathway that their identifiers have in BiGG, VMH, KEGG or MetaCyc, so a group may be only a fragment of its pathway.

1. R Propane 1 2 diol dehydratase
   (R)-Propane-1,2-diol → H2O + Propanal  (cytosol)
Subsystem: 1 2 Propanediol Catabolism

1. Dehydrogluconokinase, EC 2.7.1.13
   2-Dehydro-D-gluconate + ATP + 2 H+ → 6-Phospho-2-dehydro-D-gluconate + ADP  (cytosol)
   Genes: IHANNKHC_01298
2. Phosphogluconate 2 dehydrogenase, EC 1.1.1.43
   6-Phospho-2-dehydro-D-gluconate + NADPH ⇌ 6-Phospho-D-gluconate + 2 H+ + NADP+  (cytosol)
   Genes: IHANNKHC_00161
Subsystem: Glycolysis

1. 3-oxoadipyl-CoA thiolase, EC 2.3.1.16, 2.3.1.174
   CoA + 3-Oxoadipyl-CoA → Acetyl-CoA + Succinyl-CoA  (cytosol)
2. 4 carboxymuconolactone decarboxylase, EC 4.1.1.44
   4-Carboxymuconolactone + H+ → 5-Oxo-4,5-dihydrofuran-2-acetate + CO2  (cytosol)
   Genes: IHANNKHC_01099 or IHANNKHC_01662
Subsystem: Benzoate degradation

1. 4-Aminobutyraldehyde:NAD+ oxidoreductase, EC 1.2.1.3
   4-Aminobutanal + H2O + NADP+ ⇌ 4-Aminobutanoate + 2 H+ + NADPH  (cytosol)
   Genes: IHANNKHC_04031 or IHANNKHC_04095
Subsystem: Urea cycle and metabolism of amino groups

1. Salicin 6-phosphate glucohydrolase
   H2O + Salicin 6-phosphate ⇌ 2-(Hydroxymethyl)phenol + Beta D glucose 6 phosphate  (cytosol)
   Genes: IHANNKHC_00062
Subsystem: Energy Production and Conversion

1. A6PAG
   ATP + D-Galactose → ADP + D-Galactose 6-phosphate + H+  (cytosol)
2. D sorbitol dehydrogenase  D fructose producing, EC 1.1.1.14, 1.1.1.15
   NAD+ + D-Sorbitol → D-Fructose + H+ + NADH  (cytosol)
   Genes: IHANNKHC_00947
Subsystem: Fructose and mannose metabolism

1. Acetoacetyl CoA reductase, EC 1.1.1.36
   Acetoacetyl-CoA + H+ + NADPH ⇌ (R)-3-Hydroxybutyryl-CoA + NADP+  (cytosol)
Subsystem: PHB byosynthesis

1. Arbutin 6-phosphate glucohydrolase
   Arbutin 6-phosphate + H2O → Beta D glucose 6 phosphate + Hydroquinone  (cytosol)
   Genes: IHANNKHC_00062
Subsystem: Carbohydrate Metabolism

1. Acid phosphatase (FMN), EC 3.1.3.102, 3.1.3.2
   FMN C17H19N4O9P + H2O → Phosphate + Riboflavin C17H20N4O6  (cytosol)
   Genes: IHANNKHC_00407 or IHANNKHC_03100 or IHANNKHC_04251
Subsystem: Riboflavin metabolism

1. Acetoin dehydrogenase
   R Acetoin + CoA + NAD+ → Acetaldehyde + Acetyl-CoA + H+ + NADH  (cytosol)
   Genes: IHANNKHC_01496 or (IHANNKHC_00119 and IHANNKHC_00120 and IHANNKHC_00121 and IHANNKHC_00122)
Subsystem: Alternate Carbon, Butanediol Metabolism

1. Selenate adenylyltransferase, EC 2.7.7.4
   ATP + H+ + Selenate → Adenylylselenate + Diphosphate  (cytosol)
2. Adenylyl-selenate kinase, EC 2.7.1.25
   Adenylylselenate + ATP → 3'-Phosphoadenylylselenate + ADP + H+  (cytosol)
Subsystem: Selenoamino acid metabolism

1. 2 aminoethylphosphonate pyruvate transaminase, EC 2.6.1.37
   2-Aminoethylphosphonate + Pyruvate → Phosphonoacetaldehyde + L-Alanine + H+  (cytosol)
Subsystem: aminophosphonate metabolism

1. 4 amino 5 hydroxymethyl 2 methylpyrimidine synthetase
   5-amino-1-(5-phospho-D-ribosyl)imidazole + H2O → 4-Amino-5-hydroxymethyl-2-methylpyrimidine + Glycolaldehyde + 0.5 O2 + Phosphate  (cytosol)
   Genes: IHANNKHC_02287 or IHANNKHC_03878
Subsystem: Coenzymes and prosthetic groups

1. Phosphoribosylaminoimidazole carboxylase, EC 4.1.1.21
   5-amino-1-(5-phospho-D-ribosyl)imidazole + CO2 ⇌ 5-amino-1-(5-phospho-D-ribosyl)imidazole-4-carboxylate + H+  (cytosol)
   Genes: IHANNKHC_04084
Subsystem: IMP Biosynthesis

1. Nalpha-(beta-alanyl)-L-histidine hydrolase IR
   L-Carnosine + H2O → Beta-Alanine + L-Histidine  (cytosol)
   Genes: IHANNKHC_02610
2. B alanine pyruvate aminotransferase, EC 2.6.1.18
   Beta-Alanine + Pyruvate ⇌ L-Alanine + Malonate semialdehyde  (cytosol)
   Genes: IHANNKHC_03080
Subsystem: beta-Alanine metabolism

1. Arginine/ornithine antiporter
   L-Arginine [extracellular space] + Ornithine [cytosol] ⇌ L-Arginine [cytosol] + Ornithine [extracellular space]
   Genes: IHANNKHC_01962
Subsystem: ARG transport

1. Arsenite transporter via proton antiport  periplasm
   Arsenite [cytosol] + H+ [periplasm] → Arsenite [periplasm] + H+ [cytosol]
   Genes: IHANNKHC_04212
Subsystem: Heavy Metal Tolerance

1. Catalase, EC 1.11.1.21, 1.11.1.6
   2 Hydrogen peroxide → 2 H2O + O2  (cytosol)
   Genes: IHANNKHC_00011
2. Superoxide dismutase, EC 1.15.1.1
   2 H+ + 2 Superoxide anion → Hydrogen peroxide + O2  (cytosol)
   Genes: IHANNKHC_01307
Subsystem: ROS Detoxification

1. Cellulose synthase  UDP forming
   H2O [cytosol] + 4 UDPglucose [cytosol] → Cellulose (n=4 repeating units) [periplasm] + 4 H+ [cytosol] + 4 UDP [cytosol]
   Genes: IHANNKHC_01359 and IHANNKHC_01360 and IHANNKHC_01361
2. Endo 1 4 D glucanase cellolose
   Cellulose (n=4 repeating units) + H2O → 2 Cellobiose  (periplasm)
   Genes: IHANNKHC_01363
Subsystem: Cell Envelope Biosynthesis, Cellulose Metabolism

1. Cyanide sulfurtransferase, EC 2.8.1.1
   Hydrogen cyanide + Thiosulfate → H+ + Sulfite + Thiocyanate  (cytosol)
   Genes: IHANNKHC_00603 or IHANNKHC_01869 or IHANNKHC_02421
Subsystem: Sulfite metabolism

1. DABA aminotransferase
   L-2,4-Diaminobutanoate + 2-Oxoglutarate + H+ ⇌ L-Aspartate 4-semialdehyde + L-Glutamate  (cytosol)
Subsystem: Alternate Carbon and Nitrogen source, Ectoine Metabolism

1. Dihydrofolate reductase (NAD+), EC 1.5.1.3
   7,8-Dihydrofolate + H+ + NADH → NAD+ + 5,6,7,8-Tetrahydrofolate  (cytosol)
Subsystem: One carbon pool by folate

1. D-2,3-Diketo 4-deoxy-epi-inositol dehydratase, EC 3.7.1
   D-2,3-Diketo 4-deoxy-epi-inositol + H2O → 2-Deoxy-5-keto-D-gluconic acid + H+  (cytosol)
   Genes: IHANNKHC_00651 and IHANNKHC_00656
2. Methylmalonate-semialdehyde dehydrogenase (malonic semialdehyde), EC 1.2.1.18, 1.2.1.27
   CoA + Malonate semialdehyde + NAD+ → Acetyl-CoA + CO2 + NADH  (cytosol)
   Genes: IHANNKHC_00657
Subsystem: Inositol Metabolism

1. Enolase-phosphatase E1, EC 3.1.3.77
   2,3-diketo-5-methylthio-1-phosphopentane + H2O → 1,2-Dihydroxy-5-(methylthio)pent-1-en-3-one + Phosphate  (cytosol)
   Genes: IHANNKHC_00298
Subsystem: Methionine Salvage

1. Formate dehydrogenase, EC 1.2.1.2
   Formate + NAD+ → CO2 + NADH  (cytosol)
   Genes: IHANNKHC_01303 or IHANNKHC_01304 or IHANNKHC_03455
Subsystem: Methane metabolism

1. FMN reductase  NADPH dependent
   FMN C17H19N4O9P + H+ + NADPH → Flavin mononucleotide reduced C17H21N4O9P + NADP+  (cytosol)
   Genes: IHANNKHC_02646
Subsystem: Membrane bioenergetics

1. Galacturonate dehydrogenase
   D-Galacturonate + H2O + NAD+ ⇌ D-Galactarate + 2 H+ + NADH  (cytosol)
Subsystem: Alternate Carbon, Ascorbate and Aldarate Metabolism

1. GDOCBIK
   Adenosyl cobinamide + GTP ⇌ Adenosyl cobinamide phosphate + GDP + H+  (cytosol)
Subsystem: Vitamin B12 and protoheme metabolism

1. GDPDPKE
   ATP + GTP + 6 H+ → AMP + PppGpp  (cytosol)
   Genes: IHANNKHC_01349
2. PPGPPDPE
   H2O + PppGpp → GTP + 7 H+ + Diphosphate  (cytosol)
   Genes: IHANNKHC_01349
Subsystem: Purine metabolism

1. GGLUCT2
   5 L Glutamyl L alanine → 5-Oxoproline + L-Alanine  (cytosol)
2. MCBTS3
   ATP + (R)-3-Hydroxybutanoate + 2 L-Lysine + 2 NADP+ + 3.5 O2 + Octanoyl-CoA (n-C8:0CoA) + Salicylate + L-Serine → ADP + Carboxymycobactin T (R=8 carbon, final carbon is carboxyl group) + CO2 + CoA + 5 H2O + 2 H+ + 2 NADPH + Phosphate  (cytosol)
   Genes: IHANNKHC_00023
Subsystem: Membrane Metabolism

1. Glycerol kinase (reversible)
   ATP + Glycerol → ADP + Glycerol 3-phosphate + H+  (cytosol)
   Genes: IHANNKHC_03210
2. NAD diphosphatase, peroxisomal
   H2O + NAD+ ⇌ AMP + NMN + 2 H+  (cytosol)
   Genes: IHANNKHC_02385
Subsystem: Lipid Metabolism

1. Glyoxalase I; Ni-dependent, EC 4.4.1.5
   (R)-S-Lactoylglutathione ⇌ Reduced glutathione + Methylglyoxal  (cytosol)
   Genes: IHANNKHC_04610
Subsystem: Calvin cycle/Pentose phosphate pathway

1. 3-hydroxyadipyl-CoA dehydrogenase
   (3S)-3-Hydroxyadipyl-CoA → Hydrogen + 3-Oxoadipyl-CoA  (cytosol)
   Genes: IHANNKHC_03459
Subsystem: Phenylacetyl-CoA pathway

1. 4-hydroxy-2-oxopentanoate aldolase(p-xylene), EC 4.1.2.n4, 4.1.3.39, 4.1.3.43
   4-Hydroxy-2-oxohexanoic acid → Propanal + Pyruvate  (cytosol)
Subsystem: Aromatic Compounds Degradation, Toluene Pathway

1. Heme oxygenase 1, EC 1.14.99.3
   5 H+ + 3 NADPH + 3 O2 + Protoheme → Biliverdin cytosol + Carbon monoxide + Fe2+ + 3 H2O + 3 NADP+  (cytosol)
   Genes: IHANNKHC_01739
Subsystem: Heme Degradation

1. Isocitrate transport inout via proton symport
   H+ [extracellular space] + Isocitrate [extracellular space] → H+ [cytosol] + Isocitrate [cytosol]
   Genes: IHANNKHC_03554
Subsystem: ICIT transport

1. Inorganic diphosphatase
   H2O + Diphosphate → 2 Phosphate + H+  (cytosol)
   Genes: IHANNKHC_03736
Subsystem: Inorganic polyphosphates metabolism

1. Ketol-acid reductoisomerase
   (S)-2-Aceto-2-hydroxybutanoate → (R)-3-Hydroxy-3-methyl-2-oxopentanoate  (cytosol)
2. Ketol-acid reductoisomerase, (R)-2,3-Dihydroxy-3-methylpentanoate forming
   (R)-3-Hydroxy-3-methyl-2-oxopentanoate + H+ + NADPH → (R)-2,3-Dihydroxy-3-methylpentanoate + NADP+  (cytosol)
Subsystem: Amino acid metabolism: Valine, Leucine and Isoleucine biosynthesis

1. B-ketoacyl synthetase (palmitate, n-C16:0), EC 2.3.1.41, 2.3.1.85
   Acetyl-CoA + 20 H+ + 7 Malonyl CoA + 14 NADPH → 7 CO2 + 8 CoA + 6 H2O + Hexadecanoate (n-C16:0) + 14 NADP+  (cytosol)
   Genes: IHANNKHC_01593
Subsystem: Fatty acid elongation

1. Myo Inositol 1 phosphate synthase, EC 5.5.1.4
   D-Glucose 6-phosphate → 1D-myo-Inositol 1-phosphate  (cytosol)
Subsystem: Inositol phosphate metabolism

1. (S)-Methylmalonate semialdehyde:NAD+ oxidoreductase (CoA-propanoylating), EC 1.2.1.27
   CoA + (S)-Methylmalonate semialdehyde + NAD+ → CO2 + NADH + Propanoyl-CoA  (cytosol)
2. PPNDH2
   FAD + Propanoyl-CoA ⇌ FADH2 + Propenoyl-CoA  (cytosol)
Subsystem: Propanoate metabolism

1. Nitrite transport, extracellular
   Nitrite [cytosol] ⇌ Nitrite [extracellular space]
   Genes: IHANNKHC_00889 or IHANNKHC_04151
2. Cation Diffusion Facilitator (Cdf) Tcdb:2.A.4.2.3
   Zinc [extracellular space] → Zinc [cytosol]
   Genes: IHANNKHC_04311
Subsystem: Channel-type facilitator

1. Ammomnium proton dissociation
   H+ + Ammonia ⇌ Ammonium  (cytosol)
   Genes: none (spontaneous)
Subsystem: Other

1. Nitrate transport, extracellular
   Nitrate [extracellular space] ⇌ Nitrate [cytosol]
   Genes: IHANNKHC_00889
Subsystem: NO3 transport

1. Nucleoside-triphosphatase (ATP), EC 3.6.1.15, 3.6.1.3, 3.6.1.5, 3.6.1.8, 3.6.3.1, 3.6.3.10, 3.6.3.11, 3.6.3.12, 3.6.3.14, 3.6.3.15, 3.6.3.16, 3.6.3.17, 3.6.3.18, 3.6.3.19, 3.6.3.2, 3.6.3.20, 3.6.3.21, 3.6.3.22, 3.6.3.23, 3.6.3.24, 3.6.3.25, 3.6.3.26, 3.6.3.27, 3.6.3.28, 3.6.3.29, 3.6.3.3, 3.6.3.30, 3.6.3.31, 3.6.3.32, 3.6.3.33, 3.6.3.34, 3.6.3.35, 3.6.3.36, 3.6.3.37, 3.6.3.38, 3.6.3.39, 3.6.3.4, 3.6.3.40, 3.6.3.41, 3.6.3.42, 3.6.3.43, 3.6.3.44, 3.6.3.46, 3.6.3.47, 3.6.3.48, 3.6.3.49, 3.6.3.5, 3.6.3.50, 3.6.3.51, 3.6.3.52, 3.6.3.53, 3.6.3.54, 3.6.3.6, 3.6.3.7, 3.6.3.8, 3.6.3.9, 3.6.4.1, 3.6.4.10, 3.6.4.11, 3.6.4.12, 3.6.4.13, 3.6.4.2, 3.6.4.3, 3.6.4.4, 3.6.4.5, 3.6.4.6, 3.6.4.7, 3.6.4.8, 3.6.4.9
   ATP + H2O → ADP + H+ + Phosphate  (cytosol)
   Genes: IHANNKHC_01541 or IHANNKHC_03156
2. ATP maintenance requirement, EC 3.6.1.15, 3.6.1.3, 3.6.1.5
   ATP + H2O → ADP + H+ + Phosphate  (cytosol)
Subsystem: Biomass and maintenance functions

1. Ornithine transport via ABC system, EC 3.6.3.21
   ATP [cytosol] + H2O [cytosol] + Ornithine [extracellular space] → ADP [cytosol] + H+ [cytosol] + Ornithine [cytosol] + Phosphate [cytosol]
   Genes: IHANNKHC_00283
Subsystem: ORN transport

1. Oxalate decarboxylase, EC 4.1.1.2
   H+ + Oxalate → CO2 + Formate  (cytosol)
   Genes: IHANNKHC_01471 or IHANNKHC_03351
Subsystem: Photorespiration/Glyoxylate Degredation

1. PC2DHG
   Dihydrosirohydrochlorin + NADP+ → H+ + NADPH + Sirohydrochlorin  (cytosol)
   Genes: IHANNKHC_03679
Subsystem: Porphyrin and chlorophyll metabolism

1. Phenethylamine oxidase, EC 1.4.3.21, 1.4.3.22, 1.4.3.4, 1.4.3.6
   H2O + O2 + Phenethylamine → Hydrogen peroxide + Ammonium + Phenylacetaldehyde  (cytosol)
2. Phenylpyruvate:oxygen oxidoreductase (hydroxylating,decarboxylating), EC 1.13.11.27
   O2 + Phenylpyruvate → 2-Hydroxyphenylacetate + CO2  (cytosol)
   Genes: IHANNKHC_00535 or IHANNKHC_02194
Subsystem: Phenylalanine metabolism

1. Phenethylamine pqq  oxidoreductase  deaminating
   H2O + Phenethylamine + Pyrroloquinoline-quinone → Ammonium + Phenylacetaldehyde + Reduced pyrroloquinoline-quinone  (periplasm)
Subsystem: Aromatic Compounds Degradation, Phenylacetyl CoA Catabolom

1. Purine nucleoside phosphorylase, EC 2.4.2.1
   Phosphate + N Ribosylnicotinamide ⇌ H+ + Nicotinamide + Alpha-D-Ribose 1-phosphate  (cytosol)
   Genes: IHANNKHC_00009
Subsystem: NAD Metabolism

1. Phosphoribosylamine---glycine ligase, EC 6.3.4.13
   ATP + Glycine + 5-Phospho-beta-D-ribosylamine ⇌ ADP + N1-(5-Phospho-D-ribosyl)glycinamide + H+ + Phosphate  (cytosol)
Subsystem: Purine metabolism (De novo)

1. Prolyl 4-hydroxylase, EC 1.14.11.2
   2-Oxoglutarate + O2 + L-Proline → Trans 4 Hydroxy L proline + CO2 + Succinate  (cytosol)
Subsystem: Amino acid metabolism: Proline and Arginine metabolism

1. Pseudouridylate synthase
   Alpha-D-Ribose 5-phosphate + Uracil → H2O + Pseudouridine 5 phosphate  (cytosol)
   Genes: IHANNKHC_04788
Subsystem: Translation

1. Pyridoxine:NADP+ 4-oxidoreductase, EC 1.1.1.65
   H+ + NADPH + Pyridoxal → NADP+ + Pyridoxine  (cytosol)
   Genes: IHANNKHC_01074
Subsystem: Vitamin B6 metabolism

1. QSDH
   Pyrroloquinoline-quinone + Shikimate ⇌ 3-Dehydroshikimate + Reduced pyrroloquinoline-quinone  (cytosol)
   Genes: IHANNKHC_01857
2. Quinate dehydrogenase  pyrroloquinoline quinone, EC 1.1.5.8, 1.1.99.25
   Pyrroloquinoline-quinone + Quinate ⇌ 3-Dehydroquinate + Reduced pyrroloquinoline-quinone  (cytosol)
   Genes: IHANNKHC_01857
Subsystem: Phenylalanine, tyrosine and tryptophan biosynthesis

1. Raffinose hydrolyzing enzyme, EC 3.2.1.26
   H2O + Raffinose → D-Fructose + Melibiose  (cytosol)
   Genes: IHANNKHC_03178
Subsystem: Raffinose Metabolism

1. Superoxide dismutase, EC 1.15.1.1
   2 H+ + 2 Superoxide anion → Hydrogen peroxide + O2  (periplasm)
Subsystem: superoxide radicals degradation

1. Succinyl-coA reductase (NADPH), EC 1.2.1.76
   H+ + NADPH + Succinyl-CoA ⇌ CoA + NADP+ + Succinic semialdehyde  (cytosol)
   Genes: IHANNKHC_03072
Subsystem: Oxidoreduction of electron transfer metabolites

1. 5,6,7,8-Tetrahydrofolate:NADP+ oxidoreductase, EC 1.5.1.3
   Folate + 2 H+ + 2 NADPH → 2 NADP+ + 5,6,7,8-Tetrahydrofolate  (cytosol)
Subsystem: Folate biosynthesis

1. Thiazole synthesis from xylulose
   L-Cysteine + 1-deoxy-D-xylulose + Oxidized ferredoxin + L-Tyrosine → 4-Hydroxy-benzyl alcohol + 4-Methyl-5-(2-hydroxyethyl)-thiazole + CO2 + Reduced ferredoxin + H2O + 2 H+ + Ammonium + Pyruvate  (cytosol)
   Genes: IHANNKHC_03857
2. Thiaminase, EC 3.5.99.2
   H2O + Thiamin → 4-Amino-5-hydroxymethyl-2-methylpyrimidine + 4-Methyl-5-(2-hydroxyethyl)-thiazole + H+  (cytosol)
   Genes: IHANNKHC_01734
Subsystem: Thiamine metabolism

1. TMDSf, EC 2.1.1.45
   DUMP + Reduced FMN + 5,10-Methylenetetrahydrofolate → DTMP + FMN C17H19N4O9P + 5,6,7,8-Tetrahydrofolate  (cytosol)
Subsystem: Nucleotide interconversion

1. UDP-N-acetyl-D-glucosamine 2-epimerase (Hydrolysis), EC 3.2.1.183, 5.1.3.14, 5.1.3.7
   H2O + UDP-N-acetyl-D-glucosamine ⇌ N-Acetyl-D-mannosamine + H+ + UDP  (cytosol)
   Genes: IHANNKHC_01335
Subsystem: Aminosugar metabolism

1. Uricase, EC 1.7.3.3
   2 H2O + O2 + Urate → Allantoin + CO2 + Hydrogen peroxide  (cytosol)
   Genes: IHANNKHC_00276 and IHANNKHC_00891 and IHANNKHC_00892 and IHANNKHC_00894
Subsystem: Nucleotides and nucleic acids